Sulfur cycle - Burkholderia sp. PAMC 28687
KEGG pathway bui01320
Organism: Burkholderia sp. PAMC 28687 (Prokaryotes > Bacteria > Betaproteobacteria > Burkholderia)
Projected from a reference pathway through KEGG orthologs, so not all of it need apply to this organism.
Class: Pathway map

## Assimilatory sulfate reduction, sulfate => H2S (module M00176, complete in this genome)
1) Sulfate => Adenylyl sulfate. ATP + Sulfate <=> Diphosphate + Adenylyl sulfate (R00529, EC 2.7.7.4). Catalysed by sulfate adenylyltransferase subunit 1: AX768_03205; sulfate adenylyltransferase subunit 2: AX768_03200.
2) Adenylyl sulfate => 3'-Phosphoadenylyl sulfate. ATP + Adenylyl sulfate <=> ADP + 3'-Phosphoadenylyl sulfate (R00509, EC 2.7.1.25). Catalysed by adenylylsulfate kinase: AX768_25990.
3) 3'-Phosphoadenylyl sulfate => Sulfite. Thioredoxin + 3'-Phosphoadenylyl sulfate <=> Thioredoxin disulfide + Sulfite + Adenosine 3',5'-bisphosphate (R02021, EC 1.8.4.8). Catalysed by phosphoadenosine phosphosulfate reductase: AX768_03195.
4) Sulfite => Hydrogen sulfide. Hydrogen sulfide + 3 NADP+ + 3 H2O <=> Sulfite + 3 NADPH + 3 H+ (R00858, EC 1.8.1.2). Catalysed by sulfite reductase (NADPH) flavoprotein alpha-component: AX768_21275, AX768_23500; sulfite reductase (NADPH) hemoprotein beta-component: AX768_03185.

## Modules complete in this genome
Assimilatory sulfate reduction, sulfate => H2S (M00176)
